De Novo Triacylglycerol Biosynthesis TG(i-20:0/15:0/i-18:0) (SMP0111086, PW112129)

Organism: Bos taurus
Category: Metabolite Pathway / Metabolic
Propagated by homology from SMP0039977

Description:
A triglyceride (TG, triacylglycerol, TAG, or triacylglyceride) is an ester derived from glycerol and three fatty acids. Triglycerides are the main constituents of body fat in humans and other animals, as well as vegetable fat. They are also present in the blood to enable the bidirectional transference of adipose fat and blood glucose from the liver, and are a major component of human skin oils (Wikipedia). De novo biosynthesis of triglycerides is also known as the phosphatidic acid pathway, and it is mainly associated with the liver and adipose tissue. All membrane-localized enzymes are coloured dark green in the image. First, dihydroxyacetone phosphate (or glycerone phosphate) from glycolysis is used by the cytosolic enzyme glycerol-3-phosphate dehydrogenase [NAD(+)] to synthesize sn-glycerol 3-phosphate. Second, the mitochondrial outer membrane enzyme glycerol-3-phosphate acyltransferase esterifies an acyl-group to the sn-1 position of sn-glycerol 3-phosphate to form 1-acyl-sn-glycerol 3-phosphate (lysophosphatidic acid or LPA). The next three steps are localized to the endoplasmic reticulum membrane. The enzyme 1-acyl-sn-glycerol-3-phosphate acyltransferase converts LPA into phosphatidic acid (1,2-diacyl-sn-glycerol 3-phosphate) by esterifying an acyl-group to the sn-2 position of the glycerol backbone. Next, magnesium-dependent phosphatidate phosphatase catalyzes the conversion of phosphatidic acid into diacylglycerol. Last, the enzyme diacylglycerol O-acyltransferase synthesizes triacylglycerol from diacylglycerol and a fatty acyl-CoA.

Proteins:
Glycerol-3-phosphate dehydrogenase [NAD(+)], cytoplasmic (GPD1, Q5EA88); Dihydroxyacetone phosphate acyltransferase (GNPAT, A4IF87); Lipin 1 (LPIN1, E1BPE8); Diacylglycerol O-acyltransferase 1 (DGAT1, Q8MK44); 1-acyl-sn-glycerol-3-phosphate acyltransferase alpha (AGPAT1, Q95JH2)

Metabolites:
Coenzyme A; DG(i-20:0/15:0/0:0); Dihydroxyacetone phosphate; Glycerol 3-phosphate; Hydrogen Ion; Isoeicosanoyl-CoA; Isooctadecanoyl-CoA; LPA(i-20:0/0:0); NAD; NADH; PA(i-20:0/15:0); Pentadecanoyl-CoA; Phosphate; TG(i-20:0/15:0/i-18:0); Water

Reactions and transport:
1. NADH + Dihydroxyacetone phosphate + Hydrogen Ion => NAD + Glycerol 3-phosphate; enzyme: Glycerol-3-phosphate dehydrogenase [NAD(+)], cytoplasmic (GPD1)
2. Isoeicosanoyl-CoA + Glycerol 3-phosphate => Coenzyme A + LPA(i-20:0/0:0); enzyme: Dihydroxyacetone phosphate acyltransferase (GNPAT)
3. Transport: LPA(i-20:0/0:0) [Mitochondrial Outer Membrane] => LPA(i-20:0/0:0) [Endoplasmic Reticulum Membrane]
4. LPA(i-20:0/0:0) + Pentadecanoyl-CoA => Coenzyme A + PA(i-20:0/15:0); enzyme: 1-acyl-sn-glycerol-3-phosphate acyltransferase alpha (AGPAT1)
5. Water + PA(i-20:0/15:0) => DG(i-20:0/15:0/0:0) + Phosphate; enzyme: Lipin 1 (LPIN1)
6. DG(i-20:0/15:0/0:0) + Isooctadecanoyl-CoA => Coenzyme A + TG(i-20:0/15:0/i-18:0); enzyme: Diacylglycerol O-acyltransferase 1 (DGAT1)

Linked pathways:
Glycolysis via Dihydroxyacetone phosphate

References:
PMID 8944226, PMID 16305752, PMID 11860120, PMID 19393038, PMID 11827942, PMID 12077321